S-adenosyl-L-methionine cycle II in an organism or community that the file does not name
Subsystem of GCA_900637515.1 (dienerlab/2026_strain_course), a genome-scale metabolic model of an organism or community that the file does not name. It holds 6 reactions and 3 genes.

1. S-Adenosyl-L-homocysteine hydrolase, EC 3.13.2.1
   H2O + S-Adenosyl-homocysteine ⇌ Homocysteine + Adenosine  (cytosol)
   Genes: LR134375_1_961

2. 5-Methyltetrahydropteroyltri-L-glutamate:L-homocysteine S-methyltransferase, EC 2.1.1.14
   Homocysteine + 5-Methyltetrahydropteroyltri-L-glutamate → L-Methionine + Tetrahydropteroyltri-L-glutamate  (cytosol)

3. ATP:L-methionine S-adenosyltransferase, EC 2.5.1.6
   H2O + ATP + L-Methionine → PPi + Phosphate + H+ + S-Adenosyl-L-methionine  (cytosol)
   Genes: LR134375_1_1060

4. 5-methyltetrahydropteroyltri-L-glutamate:L-selenohomocysteine Se-methyltransferase, EC 2.1.1.13
   5-Methyltetrahydropteroyltri-L-glutamate + Selenohomocysteine ⇌ Tetrahydropteroyltri-L-glutamate + Selenomethionine  (cytosol)
   Genes: LR134375_1_1927

5. ATP:L-selenomethione S-adenosyltransferase, EC 2.5.1.6
   H2O + ATP + Selenomethionine → PPi + Phosphate + H+ + Se-Adenosylselenomethionine  (cytosol)
   Genes: LR134375_1_1060

6. Se-Adenosylselenohomocysteine hydrolase, EC 3.13.2.1
   H2O + Se-Adenosylselenohomocysteine ⇌ Adenosine + Selenohomocysteine  (cytosol)
   Genes: LR134375_1_961

Genes: LR134375_1_1060, LR134375_1_961, LR134375_1_1927